One subsystem of Stanieria-Cyanosphaera (paromita98/RECONSTRUCTION-OF-GENOME-SCALE-METABOLIC-MODEL), a genome-scale metabolic model of Stanieria cyanosphaera: 3 reactions and 1 gene.

1. S-Adenosyl-L-methionine:8-amino-7-oxononanoate aminotransferase, EC 2.6.1.62
   S-Adenosyl-L-methionine + 8-Amino-7-oxononanoate ⇌ 7-8-Diaminononanoate + S-Adenosyl-4-methylthio-2-oxobutanoate  (cytosol)

2. 7,8-Diaminononanoate:carbon-dioxide cyclo-ligase, EC 6.3.3.3
   CO2 + ATP + 7-8-Diaminononanoate → Phosphate + 3 H+ + ADP + Dethiobiotin  (cytosol)

3. Dethiobiotin:sulfur sulfurtransferase, EC 2.8.1.6
   2 S-Adenosyl-L-methionine + S + Dethiobiotin + 2 Reducedferredoxin → 2 L-Methionine + 2 Oxidizedferredoxin + 2 5'-Deoxyadenosine + BIOT  (cytosol)
   Genes: NC_019748_1_790089_789136

Subsystem: biotin biosynthesis from 8-amino-7-oxononanoate I